melibiose degradation in an organism or community that the file does not name
Subsystem of GCA_900475675.1 (dienerlab/2026_strain_course), a genome-scale metabolic model of an organism or community that the file does not name. It holds 31 reactions and 1 gene.

- H2O + Galactosylglycerol → Glycerol + Galactose in the cytosol. Galactosylglycerol galactohydrolase (EC 3.2.1.22), encoded by LS483403_1_180.
- H2O + Galactinol → Galactose + L-Inositol in the cytosol. 3-O-alpha-D-Galactosyl-1D-myo-inositol galactohydrolase (EC 3.2.1.22), encoded by LS483403_1_180.
- H2O + Epimelibiose → Galactose + D-Mannose in the cytosol. Epimelibiose galactohydrolase (EC 3.2.1.22), encoded by LS483403_1_180.
- H2O + Melibiitol → Galactose + Sorbitol in the cytosol. Melibiitol galactohydrolase (EC 3.2.1.22), encoded by LS483403_1_180.
- H2O + D-Galactosyl-D-galactosyl-D-glucosyl-N-acylsphingosine → Galactose + LacCer in the cytosol. D-Galactosyl-D-galactosyl-D-glucosyl-N-acylsphingosine (EC 3.2.1.22), encoded by LS483403_1_180.
- H2O + Stachyose → Galactose + Melitose in the cytosol. a-galactosidase (stachyose) (EC 3.2.1.22), encoded by LS483403_1_180.
- H2O + Melitose → Sucrose + Galactose in the cytosol. Raffinose galactohydrolase (EC 3.2.1.22), encoded by LS483403_1_180.
- H2O + Melitose → Sucrose + beta D-Galactose in the cytosol. Raffinose galactohydrolase (EC 3.2.1.22), encoded by LS483403_1_180.
- H2O + Melitose → Sucrose + alpha-D-Galactose in the cytosol. Raffinose galactohydrolase (EC 3.2.1.22), encoded by LS483403_1_180.
- H2O + Digalactosylceramide ⇌ Galactose + Cerebroside in the cytosol. alpha-galactosidase, putative / melibiase, putative / alpha-D-galactoside galactohydrolase, putative (EC 3.2.1.22), encoded by LS483403_1_180.
- H2O + DGDG ⇌ Galactose + MGDG in the cytosol. alpha-galactosidase, putative / melibiase, putative / alpha-D-galactoside galactohydrolase, putative (EC 3.2.1.22), encoded by LS483403_1_180.
- H2O + Manninotriose → Galactose + Melibiose in the cytosol. rxn03838 (EC 3.2.1.22), encoded by LS483403_1_180.
- H2O + Melibiose → D-Glucose + Galactose in the cytosol. melibiose galactohydrolase (EC 3.2.1.22), encoded by LS483403_1_180.
- H2O + Melibiose → beta-D-Glucose + alpha-D-Galactose in the cytosol. alpha-D-galactosidase (EC 3.2.1.22), encoded by LS483403_1_180.
- H2O + Melibiose → ALPHA-D-GLUCOSE + alpha-D-Galactose in the cytosol. melibiose galactohydrolase (EC 3.2.1.22), encoded by LS483403_1_180.
- H2O + Digalactosylceramide → Galactose + Cerebroside in the cytosol. Digalactosylceramide galactohydrolase (EC 3.2.1.22), encoded by LS483403_1_180.
- H2O + DGDG → Galactose + MGDG in the cytosol. Digalactosyl-diacylglycerol galactohydrolase (EC 3.2.1.22), encoded by LS483403_1_180.
- H2O + Galactosylglycerol → Glycerol + beta D-Galactose in the cytosol. Galactosylglycerol galactohydrolase (EC 3.2.1.22), encoded by LS483403_1_180.
- H2O + Galactosylglycerol → Glycerol + alpha-D-Galactose in the cytosol. Galactosylglycerol galactohydrolase (EC 3.2.1.22), encoded by LS483403_1_180.
- H2O + Galactinol → L-Inositol + beta D-Galactose in the cytosol. 1-alpha-D-Galactosyl-myo-inositol galactohydrolase (EC 3.2.1.22), encoded by LS483403_1_180.
- H2O + Galactinol → L-Inositol + alpha-D-Galactose in the cytosol. 1-alpha-D-Galactosyl-myo-inositol galactohydrolase (EC 3.2.1.22), encoded by LS483403_1_180.
- H2O + Epimelibiose → alpha-D-Galactose + ALPHA-D-MANNOSE in the cytosol. Epimelibiose galactohydrolase (EC 3.2.1.22), encoded by LS483403_1_180.
- H2O + Melibiitol → Sorbitol + beta D-Galactose in the cytosol. Melibiitol galactohydrolase (EC 3.2.1.22), encoded by LS483403_1_180.
- H2O + Melibiitol → Sorbitol + alpha-D-Galactose in the cytosol. Melibiitol galactohydrolase (EC 3.2.1.22), encoded by LS483403_1_180.
- H2O + Stachyose → Melitose + beta D-Galactose in the cytosol. R03634 (EC 3.2.1.22), encoded by LS483403_1_180.
- H2O + Stachyose → Melitose + alpha-D-Galactose in the cytosol. R03634 (EC 3.2.1.22), encoded by LS483403_1_180.
- H2O + Digalactosylceramide → beta D-Galactose + Cerebroside in the cytosol. Digalactosylceramide galactohydrolase (EC 3.2.1.22), encoded by LS483403_1_180.
- H2O + Digalactosylceramide → Cerebroside + alpha-D-Galactose in the cytosol. Digalactosylceramide galactohydrolase (EC 3.2.1.22), encoded by LS483403_1_180.
- H2O + 2,3-Di-O-acyl-1-O-(6-O-alpha-D-galactosyl-beta-D-galactosyl)-D- glycerol → beta D-Galactose + MGDG in the cytosol. Digalactosyl-diacylglycerol galactohydrolase (EC 3.2.1.22), encoded by LS483403_1_180.
- H2O + 2,3-Di-O-acyl-1-O-(6-O-alpha-D-galactosyl-beta-D-galactosyl)-D- glycerol → MGDG + alpha-D-Galactose in the cytosol. Digalactosyl-diacylglycerol galactohydrolase (EC 3.2.1.22), encoded by LS483403_1_180.
- H2O + Manninotriose → Melibiose + alpha-D-Galactose in the cytosol. R05549 (EC 3.2.1.22), encoded by LS483403_1_180.